One subsystem of Rectum.out.p_ctg.gfa.seq.fa.len.linear.fa.bin.721 (ParkinsonLab/ChickenGIT_modeling), a genome-scale metabolic model of an organism or community that the file does not name: 6 reactions and 3 genes.

reaction | equation | compartment | EC | gene rule | PMID
UTP:alpha-D-glucose-1-phosphate uridylyltransferase | UTP + Glucose-1-phosphate ⇌ PPi + UDP-glucose | cytosol | 2.7.7.64, 2.7.7.9 | sequence_2_1264017_1264841 | -
alpha-D-Glucose 1-phosphate 1,6-phosphomutase | Glucose-1-phosphate ⇌ D-glucose-6-phosphate | cytosol | 5.4.2.2, 2.7.5.1 | sequence_2_358451_359968 | -
D-Ribose 1,5-phosphomutase | Ribose 1-phosphate ⇌ ribose-5-phosphate | cytosol | 5.4.2.7, 2.7.5.6 | sequence_2_1164710_1163559 or sequence_2_358451_359968 | -
alpha-D-Hexose 1-phosphate 1,6-phosphomutase | alpha-D-Hexose 1-phosphate ⇌ alpha-D-Hexose 6-phosphate | cytosol | 5.4.2.2, 2.7.5.1 | sequence_2_358451_359968 | -
alpha-D-glucose 1,6-phosphomutase | Glucose-1-phosphate ⇌ beta-D-Glucose 6-phosphate | cytosol | 5.4.2.2, 2.7.5.1 | sequence_2_358451_359968 | -
D-Ribose 1,5-phosphomutase | Ribose 1-phosphate ⇌ alpha-D-Ribose 5-phosphate | cytosol | 5.4.2.7, 2.7.5.6 | sequence_2_1164710_1163559 or sequence_2_358451_359968 | -

Genes: sequence_2_1264017_1264841, sequence_2_358451_359968, sequence_2_1164710_1163559

Subsystem: UDP-alpha-D-glucose biosynthesis I